One subsystem of EhellemSwiss (maureencarey/paradigm), a genome-scale metabolic model of an organism or community that the file does not name: 3 reactions and 2 genes.
The model file names no subsystems; reactions are grouped by the subsystem or pathway that their identifiers have in BiGG, VMH, KEGG or MetaCyc, so a group may be only a fragment of its pathway.

1. Dolichyl phosphate mannose  protein mannosyltransferase  endoplasmic reticular
   Dolichyl phosphate D mannose => Dolichol phosphate C15H27O4P + H+ + Mannan  (cytoplasm)
   Genes: (KMI_021220-t26_1-p1 and KMI_021220-t26_1-p1) or KMI_021220-t26_1-p1
   MetaNetX MNXR97727

2. Glycolipid 1 2 alpha D mannosyltransferase  Golgi apparatus, EC 2.4.1.131
   GDP-D-mannose [cytoplasm] + alpha D mannosyl 2 beta D mannosyl diacetylchitobiosyldiphosphodolichol [golgi apparatus] => GDP [cytoplasm] + H+ [cytoplasm] + alpha D mannosyl 3 beta D mannosyl diacetylchitodiphosphodolichol [golgi apparatus]
   Genes: KMI_041040-t26_1-p1
   MetaNetX MNXR99770

3. Glycolipid 1 2 alpha D mannosyltransferase  Golgi apparatus, EC 2.4.1.131
   GDP-D-mannose [cytoplasm] + alpha D mannosyl 3 beta D mannosyl diacetylchitodiphosphodolichol [golgi apparatus] => GDP [cytoplasm] + H+ [cytoplasm] + alpha D Mannosyl 4 beta D mannosyl diacetylchitobiosyldiphosphodolichol [golgi apparatus]
   Genes: KMI_041040-t26_1-p1
   MetaNetX MNXR99774

Genes: KMI_021220-t26_1-p1, KMI_041040-t26_1-p1

Subsystem: Glycoprotein Metabolism